One subsystem of SRR9220790.asm1 (Gibbons-Lab/2021_microbiome_course_data), a genome-scale metabolic model of an organism or community that the file does not name: 409 reactions and 331 genes (part 3 of 3).
The model file names no subsystems; reactions are grouped by the subsystem or pathway that their identifiers have in BiGG, VMH, KEGG or MetaCyc, so a group may be only a fragment of its pathway.

reaction | equation | compartment | EC | gene rule | PMID
Phosphatidylglycerophosphate transport via ABC system (n-C14:1, periplasm) | ATP [cytosol] + H2O [cytosol] + Phosphatidylglycerophosphate (ditetradec-7-enoyl, n-C14:1) [cytosol] -> ADP [cytosol] + H+ [cytosol] + Phosphatidylglycerophosphate (ditetradec-7-enoyl, n-C14:1) [periplasm] + Phosphate [cytosol] | several | - | k141_15_6 | -
Phosphatidylglycerophosphate transport via ABC system (n-C16:0, periplasm) | ATP [cytosol] + H2O [cytosol] + Phosphatidylglycerophosphate (dihexadecanoyl, n-C16:0) [cytosol] -> ADP [cytosol] + H+ [cytosol] + Phosphatidylglycerophosphate (dihexadecanoyl, n-C16:0) [periplasm] + Phosphate [cytosol] | several | - | k141_15_6 | -
Phosphatidylglycerophosphate transport via ABC system (n-C16:1, periplasm) | ATP [cytosol] + H2O [cytosol] + Phosphatidylglycerophosphate (dihexadec-9-enoyl, n-C16:1) [cytosol] -> ADP [cytosol] + H+ [cytosol] + Phosphatidylglycerophosphate (dihexadec-9-enoyl, n-C16:1) [periplasm] + Phosphate [cytosol] | several | - | k141_15_6 | -
Phosphatidylglycerophosphate transport via ABC system (n-C18:0, periplasm) | ATP [cytosol] + H2O [cytosol] + Phosphatidylglycerophosphate (dioctadecanoyl, n-C18:0) [cytosol] -> ADP [cytosol] + H+ [cytosol] + Phosphatidylglycerophosphate (dioctadecanoyl, n-C18:0) [periplasm] + Phosphate [cytosol] | several | - | k141_15_6 | -
Phosphatidylglycerophosphate transport via ABC system (n-C18:1, periplasm) | ATP [cytosol] + H2O [cytosol] + Phosphatidylglycerophosphate (dioctadec-11-enoyl, n-C18:1) [cytosol] -> ADP [cytosol] + H+ [cytosol] + Phosphatidylglycerophosphate (dioctadec-11-enoyl, n-C18:1) [periplasm] + Phosphate [cytosol] | several | - | k141_15_6 | -
Phosphate transport in via three Na+ symporter (periplasm) | 3 Sodium [periplasm] + Phosphate [periplasm] -> 3 Sodium [cytosol] + Phosphate [cytosol] | several | - | k141_45_9 | -
Pantothenate sodium symporter (periplasm) | Sodium [periplasm] + (R)-Pantothenate [periplasm] -> Sodium [cytosol] + (R)-Pantothenate [cytosol] | several | - | k141_146_9 | -
Propanal transport via channel (periplasm) | Propanal [cytosol] <-> Propanal [periplasm] | several | - | - | -
H+/Propionate symporter (periplasm) | H+ [periplasm] + Propionate (n-C3:0) [periplasm] -> H+ [cytosol] + Propionate (n-C3:0) [cytosol] | several | - | k141_43_137 | -
Na+/Propionate symporter (periplasm) | Sodium [periplasm] + Propionate (n-C3:0) [periplasm] -> Sodium [cytosol] + Propionate (n-C3:0) [cytosol] | several | - | k141_238_118 or k141_43_137 | -
3-phenylpropionate transport via proton symport, reversible (periplasm) | H+ [periplasm] + Phenylpropanoate [periplasm] -> H+ [cytosol] + Phenylpropanoate [cytosol] | several | - | k141_253_15 | -
L-Prolinylglycine (Pro-Gly) transport via ABC system (periplasm) | ATP [cytosol] + H2O [cytosol] + L-Prolinylglycine [periplasm] -> ADP [cytosol] + H+ [cytosol] + Phosphate [cytosol] + L-Prolinylglycine [cytosol] | several | - | k141_200_3 and k141_200_4 and k141_200_5 and k141_200_6 and k141_200_8 | -
L-proline transport via ABC system (periplasm) | ATP [cytosol] + H2O [cytosol] + L-Proline [periplasm] -> ADP [cytosol] + H+ [cytosol] + Phosphate [cytosol] + L-Proline [cytosol] | several | - | k141_69_22 or (k141_49_13 and k141_49_14) or (k141_163_113 and k141_163_114 and k141_163_115) or (k141_69_22 and k141_69_23 and k141_69_24) or (k141_46_1 and k141_46_2 and k141_46_3 and k141_46_4) | -
L-proline reversible transport via proton symport (periplasm) | H+ [periplasm] + L-Proline [periplasm] -> H+ [cytosol] + L-Proline [cytosol] | several | - | k141_225_14 or k141_43_90 | -
Na+/Proline-L symporter (periplasm) | Sodium [periplasm] + L-Proline [periplasm] -> Sodium [cytosol] + L-Proline [cytosol] | several | - | k141_238_118 | -
Pseudouridine transport via permease | Pseudouridine [periplasm] -> Pseudouridine [cytosol] | several | - | k141_133_26 | -
Putrescine transport via ABC system (periplasm) | ATP [cytosol] + H2O [cytosol] + Putrescine [periplasm] -> ADP [cytosol] + H+ [cytosol] + Phosphate [cytosol] + Putrescine [cytosol] | several | 3.6.3.31 | k141_2_30 or (k141_212_21 and k141_238_18) or (k141_2_29 and k141_2_30) or (k141_2_29 and k141_2_30 and k141_2_32) or (k141_212_20 and k141_212_21 and k141_212_22 and k141_212_23) or (k141_238_18 and k141_238_19 and k141_238_20 and k141_238_21) or (k141_2_29 and k141_2_30 and k141_2_31 and k141_2_32) | -
Putrescine/ornithine antiporter (periplasm) | Ornithine [cytosol] + Putrescine [periplasm] <-> Ornithine [periplasm] + Putrescine [cytosol] | several | - | k141_264_43 | -
Arginine/ornithine antiporter (periplasm) | L-Arginine [periplasm] + Ornithine [cytosol] <-> L-Arginine [cytosol] + Ornithine [periplasm] | several | - | k141_132_7 | -
Arginine/agmatine antiport (periplasm) | Agmatine [cytosol] + L-Arginine [periplasm] <-> Agmatine [periplasm] + L-Arginine [cytosol] | several | - | k141_43_85 | -
L-arginine transport out via proton antiport (cytoplasm to periplasm) | L-Arginine [cytosol] + H+ [periplasm] -> L-Arginine [periplasm] + H+ [cytosol] | several | - | k141_116_1 | -
L-arginine transport via ABC system (periplasm) | L-Arginine [periplasm] + ATP [cytosol] + H2O [cytosol] -> ADP [cytosol] + L-Arginine [cytosol] + H+ [cytosol] + Phosphate [cytosol] | several | 3.6.3.21 | (k141_104_221 and k141_46_1) or (k141_115_121 and k141_115_122 and k141_115_123) or (k141_115_121 and k141_115_122 and k141_115_123 and k141_115_125) or (k141_212_13 and k141_212_14 and k141_212_15 and k141_212_16) or (k141_46_1 and k141_46_2 and k141_46_3 and k141_46_4) or (k141_212_13 and k141_212_14 and k141_212_15 and k141_212_16 and k141_212_17) | -
L lysine transport in via proton symport  periplasm | L-Arginine [periplasm] + H+ [periplasm] -> L-Arginine [cytosol] + H+ [cytosol] | several | - | k141_203_24 | -
Ornithine transport via ABC system (periplasm) | ATP [cytosol] + H2O [cytosol] + Ornithine [periplasm] -> ADP [cytosol] + H+ [cytosol] + Ornithine [cytosol] + Phosphate [cytosol] | several | 3.6.3.21 | (k141_115_121 and k141_115_122 and k141_115_123) or (k141_115_121 and k141_115_122 and k141_115_123 and k141_115_125) or (k141_115_121 and k141_115_122 and k141_212_15 and k141_212_17) | -
Putrescine transport in via proton symport | H+ [periplasm] + Putrescine [periplasm] -> H+ [cytosol] + Putrescine [cytosol] | several | - | k141_198_77 or k141_241_47 or k141_264_43 | -
Pyridoxamine import | Pyridoxamine [periplasm] -> Pyridoxamine [cytosol] | several | - | - | -
Pyridoxine import | Pyridoxine [periplasm] -> Pyridoxine [cytosol] | several | - | - | -
Pyridoxal import | Pyridoxal [periplasm] -> Pyridoxal [cytosol] | several | - | - | -
Pyruvate reversible transport via proton symport (periplasm) | H+ [periplasm] + Pyruvate [periplasm] -> H+ [cytosol] + Pyruvate [cytosol] | several | - | k141_43_137 | -
Pyruvate transport via sodium symport | Sodium [periplasm] + Pyruvate [periplasm] -> Sodium [cytosol] + Pyruvate [cytosol] | several | - | k141_43_137 | -
P methyltoluene passive diffusion | P-methyltoluene [periplasm] -> P-methyltoluene [cytosol] | several | - | - | -
Quinateproton symport transport | H+ [periplasm] + Quinate [periplasm] -> H+ [cytosol] + Quinate [cytosol] | several | - | k141_227_21 | -
D-ribose transport via ABC system (periplasm) | ATP [cytosol] + H2O [cytosol] + D-Ribose [periplasm] -> ADP [cytosol] + H+ [cytosol] + Phosphate [cytosol] + D-Ribose [cytosol] | several | 3.6.3.17 | k141_203_16 or (k141_210_21 and k141_210_22 and k141_210_24) or (k141_210_22 and k141_210_23 and k141_210_24) or (k141_253_26 and k141_64_4 and k141_64_5) or (k141_43_112 and k141_43_113 and k141_43_114) or (k141_64_2 and k141_64_3 and k141_64_4) or (k141_210_21 and k141_210_22 and k141_210_23 and k141_210_24) or (k141_64_2 and k141_64_3 and k141_64_4 and k141_64_5) | -
L-rhamnose transport via proton symport (periplasm) | H+ [periplasm] + L-Rhamnose [periplasm] -> H+ [cytosol] + L-Rhamnose [cytosol] | several | - | k141_3_8 | -
Salmochelin S4 transport via ABC system periplasm | ATP [cytosol] + H2O [cytosol] + Salmochelin-S4 [cytosol] -> ADP [cytosol] + H+ [cytosol] + Phosphate [cytosol] + Salmochelin-S4 [periplasm] | several | - | k141_15_6 or k141_252_13 | -
Salmochelin SX facilitated transport periplasm | Salmochelin-SX [periplasm] <-> Salmochelin-SX [cytosol] | several | - | - | -
Shikimate transport in via proton symport (periplasm) | H+ [periplasm] + Shikimate [periplasm] -> H+ [cytosol] + Shikimate [cytosol] | several | - | k141_14_11 or k141_17_2 or k141_227_21 | -
Sulfite transport via ABC system (periplasm) | ATP [cytosol] + H2O [cytosol] + Sulfite [periplasm] -> ADP [cytosol] + H+ [cytosol] + Phosphate [cytosol] + Sulfite [cytosol] | several | - | k141_261_19 and k141_261_20 and k141_261_21 and k141_3_19 | -
Sulfate transport via sodium symport | Sodium [periplasm] + Sulfate [periplasm] -> Sodium [cytosol] + Sulfate [cytosol] | several | - | k141_115_105 | -
Sulfoacetate transport via ABC system (periplasm) | ATP [cytosol] + H2O [cytosol] + Sulfoacetate [periplasm] -> ADP [cytosol] + H+ [cytosol] + Phosphate [cytosol] + Sulfoacetate [cytosol] | several | - | k141_15_28 or k141_223_21 or (k141_15_25 and k141_15_28) or (k141_15_26 and k141_223_21) or (k141_15_25 and k141_15_26 and k141_15_28) or (k141_223_20 and k141_223_21 and k141_223_22) | -
D-tartrate transport via proton symport (3 H) (periplasm) | 3 H+ [periplasm] + D-tartrate [periplasm] -> 3 H+ [cytosol] + D-tartrate [cytosol] | several | - | k141_43_78 | -
Taurine transport via ABC system (periplasm) | ATP [cytosol] + H2O [cytosol] + Taurine [periplasm] -> ADP [cytosol] + H+ [cytosol] + Phosphate [cytosol] + Taurine [cytosol] | several | 3.6.3.36 | k141_223_21 or (k141_15_26 and k141_223_21) or (k141_15_25 and k141_15_26 and k141_15_28) or (k141_223_20 and k141_223_21 and k141_223_22) | -
Thiocyanate transport via diffusion  periplasm to periplasm | Thiocyanate [periplasm] <-> Thiocyanate [cytosol] | several | - | none (spontaneous) | -
Thymidine transport in via proton symport (periplasm) | H+ [periplasm] + Thymidine [periplasm] -> H+ [cytosol] + Thymidine [cytosol] | several | - | k141_129_18 or k141_17_6 | -
Thiamine transport via ABC system (periplasm) | ATP [cytosol] + H2O [cytosol] + Thiamin [periplasm] -> ADP [cytosol] + H+ [cytosol] + Phosphate [cytosol] + Thiamin [cytosol] | several | - | k141_273_43 and k141_273_44 and k141_273_45 | -
Thymine transport out via proton antiport  periplasm | H+ [periplasm] + Thymine [periplasm] -> H+ [cytosol] + Thymine [cytosol] | several | - | k141_228_4 | -
Trinitrotoluene transport via diffusion  periplasm to cytosol  irreversible | 2 4 6 Trinitrotoluene [periplasm] -> 2 4 6 Trinitrotoluene [cytosol] | several | - | - | -
Tetracycline transport | H+ [periplasm] + Tetracycline [periplasm] -> H+ [cytosol] + Tetracycline [cytosol] | several | - | - | -
Uric acid transporter | H+ [periplasm] + Urate [periplasm] -> H+ [cytosol] + Urate [cytosol] | several | - | k141_116_38 | -
Uracil transport in via proton symport (periplasm) | H+ [periplasm] + Uracil [periplasm] -> H+ [cytosol] + Uracil [cytosol] | several | - | k141_136_40 or k141_238_128 or k141_274_11 | -
Urea transport via facilitate diffusion (periplasm) | Urea [periplasm] <-> Urea [cytosol] | several | - | k141_3_29 | -
Uridine transport in via proton symport (periplasm) | H+ [periplasm] + Uridine [periplasm] -> H+ [cytosol] + Uridine [cytosol] | several | - | k141_129_18 or k141_17_6 | -
Xanthine transport in via proton symport (periplasm) | H+ [periplasm] + Xanthine [periplasm] -> H+ [cytosol] + Xanthine [cytosol] | several | - | k141_116_38 or k141_136_40 or k141_274_11 | -
Xanthosine transport via proton symport (periplasm) | H+ [periplasm] + Xanthosine [periplasm] -> H+ [cytosol] + Xanthosine [cytosol] | several | - | k141_261_3 | -
L-xylulose transport in via proton symport (periplasm) | H+ [periplasm] + L-Xylulose [periplasm] -> H+ [cytosol] + L-Xylulose [cytosol] | several | - | k141_217_26 and k141_217_27 and k141_217_28 | -
D-xylose transport via ABC system (periplasm) | ATP [cytosol] + H2O [cytosol] + D-Xylose [periplasm] -> ADP [cytosol] + H+ [cytosol] + Phosphate [cytosol] + D-Xylose [cytosol] | several | - | k141_200_32 and k141_217_37 and k141_64_3 | -
D-xylose transport in via proton symport (periplasm) | H+ [periplasm] + D-Xylose [periplasm] -> H+ [cytosol] + D-Xylose [cytosol] | several | - | k141_138_2 or k141_17_30 or k141_240_32 | -
4-hydroxybenzoate transport out via antiporter | 4-Hydroxybenzoate [cytosol] + H+ [periplasm] -> 4-Hydroxybenzoate [periplasm] + H+ [cytosol] | several | - | k141_146_33 and k141_146_34 | -
UHBZ1t LPAREN pp RPAREN | 4-Hydroxybenzoate [periplasm] + H+ [periplasm] -> 4-Hydroxybenzoate [cytosol] + H+ [cytosol] | several | - | k141_203_6 | -
Autoinducer-2 ABC transporter | ATP [cytosol] + H2O [cytosol] + (2R,4S)-2-methyl-2,3,3,4-tetrahydroxytetrahydrofuran [periplasm] -> ADP [cytosol] + H+ [cytosol] + (2R,4S)-2-methyl-2,3,3,4-tetrahydroxytetrahydrofuran [cytosol] + Phosphate [cytosol] | several | - | k141_109_4 and k141_109_5 and k141_109_6 and k141_109_7 | -
Quorum signal AI-2 exporter | (2R,4S)-2-methyl-2,3,3,4-tetrahydroxytetrahydrofuran [cytosol] -> (2R,4S)-2-methyl-2,3,3,4-tetrahydroxytetrahydrofuran [periplasm] | several | - | k141_132_11 | -
L-alanine transport via ABC system (periplasm) | L-Alanine [periplasm] + ATP [cytosol] + H2O [cytosol] -> ADP [cytosol] + L-Alanine [cytosol] + H+ [cytosol] + Phosphate [cytosol] | several | - | (k141_163_113 and k141_163_114 and k141_163_115) or (k141_163_113 and k141_163_114 and k141_163_115 and k141_163_116 and k141_163_117) or (k141_163_113 and k141_163_114 and k141_163_115 and k141_163_116 and k141_163_119) | -
L-alanine export via facilited diffusion | L-Alanine [cytosol] -> L-Alanine [periplasm] | several | - | k141_69_13 | -
L-alanine transport in via proton symport (periplasm) | L-Alanine [periplasm] + H+ [periplasm] -> L-Alanine [cytosol] + H+ [cytosol] | several | - | k141_21_12 or k141_43_70 or k141_79_31 | -
L-alanine transport in via sodium symport (periplasm) | L-Alanine [periplasm] + Sodium [periplasm] -> L-Alanine [cytosol] + Sodium [cytosol] | several | - | k141_137_3 | -
L-arabinose transport via ABC system (periplasm) | L-Arabinose [periplasm] + ATP [cytosol] + H2O [cytosol] -> ADP [cytosol] + L-Arabinose [cytosol] + H+ [cytosol] + Phosphate [cytosol] | several | 3.6.3.17 | k141_104_205 and k141_104_206 and k141_104_207 | -
L-arabinose transport via proton antiport (periplasm) | L-Arabinose [cytosol] + H+ [periplasm] -> L-Arabinose [periplasm] + H+ [cytosol] | several | - | k141_109_19 | -
L-arabinose transport via proton symport (periplasm) | L-Arabinose [periplasm] + H+ [periplasm] -> L-Arabinose [cytosol] + H+ [cytosol] | several | - | k141_240_32 | -
Lysine/Cadaverine antiporter (periplasm) | 1,5-Diaminopentane [cytosol] + H+ [periplasm] + L-Lysine [periplasm] -> 1,5-Diaminopentane [periplasm] + H+ [cytosol] + L-Lysine [cytosol] | several | - | k141_43_68 | -
L-lysine transport out via proton antiport (cytoplasm to periplasm) | H+ [periplasm] + L-Lysine [cytosol] -> H+ [cytosol] + L-Lysine [periplasm] | several | - | k141_116_1 or k141_212_2 | -
L-lysine transport via ABC system (periplasm) | ATP [cytosol] + H2O [cytosol] + L-Lysine [periplasm] -> ADP [cytosol] + H+ [cytosol] + L-Lysine [cytosol] + Phosphate [cytosol] | several | 3.6.3.21 | (k141_104_221 and k141_46_1) or (k141_115_121 and k141_115_122 and k141_115_123) or (k141_115_121 and k141_115_122 and k141_115_123 and k141_115_125) or (k141_115_121 and k141_115_122 and k141_212_15 and k141_212_17) or (k141_115_123 and k141_115_125 and k141_212_16 and k141_46_1) | -
L-lysine transport in via proton symport (periplasm) | H+ [periplasm] + L-Lysine [periplasm] -> H+ [cytosol] + L-Lysine [cytosol] | several | - | k141_203_24 | -
Cadmium (Cd+2) transport out via proton antiport (periplasm) | Cadmium [cytosol] + H+ [periplasm] + Potassium [periplasm] -> Cadmium [periplasm] + H+ [cytosol] + Potassium [cytosol] | several | - | k141_157_7 or k141_212_130 or (k141_157_7 and k141_3_16) | -
Ammonium transport out via K+ antiport (periplasm) | Potassium [cytosol] + Ammonium [periplasm] -> Potassium [periplasm] + Ammonium [cytosol] | several | - | k141_252_10 | -
Cobalt transport out via proton antiporter (periplasm) | Co2+ [cytosol] + H+ [periplasm] + Potassium [periplasm] -> Co2+ [periplasm] + H+ [cytosol] + Potassium [cytosol] | several | - | k141_157_7 or k141_212_130 or (k141_157_7 and k141_3_16) | -
Iron(II) transport out via antiport (periplasm) | Fe2+ [cytosol] + H+ [periplasm] + Potassium [periplasm] -> Fe2+ [periplasm] + H+ [cytosol] + Potassium [cytosol] | several | - | k141_157_7 or (k141_157_7 and k141_3_16) | -
Iron (II) transport via ABC system (GTP) (periplasm) | Fe2+ [periplasm] + GTP [cytosol] + H2O [cytosol] -> Fe2+ [cytosol] + GDP [cytosol] + H+ [cytosol] + Phosphate [cytosol] | several | - | k141_163_68 | -
H+/K+ gastric/non-gastric P-ATPase and ABC ATPase (periplasm) | ATP [cytosol] + H2O [cytosol] + Potassium [periplasm] -> ADP [cytosol] + H+ [periplasm] + Potassium [cytosol] + Phosphate [cytosol] | several | 3.6.3.10, 3.6.3.12 | k141_264_48 and k141_264_49 and k141_264_50 | -
Nickel transport out via antiport (periplasm) | H+ [periplasm] + Potassium [periplasm] + Nickel [cytosol] -> H+ [cytosol] + Potassium [cytosol] + Nickel [periplasm] | several | - | k141_157_7 or k141_212_130 or (k141_157_7 and k141_3_16) | -
Zinc transport out via antiport (periplasm) | H+ [periplasm] + Potassium [periplasm] + Zinc [cytosol] -> H+ [cytosol] + Potassium [cytosol] + Zinc [periplasm] | several | - | k141_157_7 or k141_212_130 or (k141_157_7 and k141_3_16) | -
D-carnitine transport via ABC system (periplasm) | ATP [cytosol] + D-Carnitine [periplasm] + H2O [cytosol] -> ADP [cytosol] + D-Carnitine [cytosol] + H+ [cytosol] + Phosphate [cytosol] | several | - | k141_69_22 and k141_69_23 and k141_69_24 | -
L-carnitine/D-carnitine antiporter (periplasm) | D-Carnitine [cytosol] + L-Carnitine [periplasm] -> D-Carnitine [periplasm] + L-Carnitine [cytosol] | several | - | k141_273_71 | -
D-carnitine outward transport (H+ antiport) | D-Carnitine [periplasm] + H+ [periplasm] -> D-Carnitine [cytosol] + H+ [cytosol] | several | - | k141_43_90 | -
Chromate transport via ABC system (periplasm) | ATP [cytosol] + Chromate [periplasm] + H2O [cytosol] -> ADP [cytosol] + Chromate [cytosol] + H+ [cytosol] + Phosphate [cytosol] | several | - | k141_261_19 and k141_261_20 and k141_261_21 and k141_3_19 | -
Chromate transport out via proton antiport (cytoplasm to periplasm) | Chromate [cytosol] + H+ [periplasm] -> Chromate [periplasm] + H+ [cytosol] | several | - | - | -
L-cysteine export via ABC system (cytoplasm to periplasm) | ATP [cytosol] + L-Cysteine [cytosol] + H2O [cytosol] -> ADP [cytosol] + L-Cysteine [periplasm] + H+ [cytosol] + Phosphate [cytosol] | several | 3.6.3.21 | k141_266_11 and k141_266_12 | -
L-cysteine uptake via ABC system (periplasm) | ATP [cytosol] + L-Cysteine [periplasm] + H2O [cytosol] -> ADP [cytosol] + L-Cysteine [cytosol] + H+ [cytosol] + Phosphate [cytosol] | several | 3.6.3.21 | k141_104_220 and k141_104_221 and k141_104_223 | -
L-cysteine export via facilitated transport | L-Cysteine [cytosol] -> L-Cysteine [periplasm] | several | - | k141_109_30 or k141_253_59 | -
D-arabinose transport via ABC system (periplasm) | D Arabinose [periplasm] + ATP [cytosol] + H2O [cytosol] -> ADP [cytosol] + D Arabinose [cytosol] + H+ [cytosol] + Phosphate [cytosol] | several | - | k141_104_205 and k141_104_206 and k141_104_207 | -
D-arabinose transport via proton antiport (periplasm) | D Arabinose [cytosol] + H+ [periplasm] -> D Arabinose [periplasm] + H+ [cytosol] | several | - | k141_109_19 | -
D-arabinose transport via proton symport (periplasm) | D Arabinose [periplasm] + H+ [periplasm] -> D Arabinose [cytosol] + H+ [cytosol] | several | - | k141_240_32 | -
Formate transport via proton symport (uptake only, periplasm) | Formate [periplasm] + H+ [periplasm] -> Formate [cytosol] + H+ [cytosol] | several | - | k141_136_35 or k141_153_13 or k141_47_5 | -
Formate transport via diffusion (cytoplasm to periplasm) | Formate [cytosol] -> Formate [periplasm] | several | - | k141_136_35 or k141_47_5 | -
Oxalate:Formate antiporter (periplasm) | Formate [cytosol] + Oxalate [periplasm] <-> Formate [periplasm] + Oxalate [cytosol] | several | - | k141_200_10 | -
Glycine transport in via proton symport (periplasm) | Glycine [periplasm] + H+ [periplasm] -> Glycine [cytosol] + H+ [cytosol] | several | - | k141_104_109 or k141_21_12 or k141_79_31 | -
Glycine transport via facillitated diffusion | Glycine [cytosol] <-> Glycine [periplasm] | several | - | k141_3_29 | -
Glycine transport in via sodium symport (periplasm) | Glycine [periplasm] + Sodium [periplasm] -> Glycine [cytosol] + Sodium [cytosol] | several | - | k141_137_3 | -
Guanosine transport in via proton symport (periplasm) | Guanosine [periplasm] + H+ [periplasm] -> Guanosine [cytosol] + H+ [cytosol] | several | - | k141_17_6 | -
Guanosine transport out via proton antiport (periplasm) | Guanosine [cytosol] + H+ [periplasm] -> Guanosine [periplasm] + H+ [cytosol] | several | - | k141_138_15 | -
Glutathione export via ABC system (cytoplasm to periplasm) | ATP [cytosol] + Reduced glutathione [cytosol] + H2O [cytosol] -> ADP [cytosol] + Reduced glutathione [periplasm] + H+ [cytosol] + Phosphate [cytosol] | several | - | k141_252_12 or (k141_266_11 and k141_266_12) | -
Reduced glutathione via ABC system (periplasm) | ATP [cytosol] + Reduced glutathione [periplasm] + H2O [cytosol] -> ADP [cytosol] + Reduced glutathione [cytosol] + H+ [cytosol] + Phosphate [cytosol] | several | - | k141_212_47 and k141_212_48 and k141_212_49 and k141_212_50 | -
L-isoleucine transport via ABC system (periplasm) | ATP [cytosol] + H2O [cytosol] + L-Isoleucine [periplasm] -> ADP [cytosol] + H+ [cytosol] + L-Isoleucine [cytosol] + Phosphate [cytosol] | several | - | (k141_163_113 and k141_163_114 and k141_163_115 and k141_163_119) or (k141_46_1 and k141_46_2 and k141_46_3 and k141_46_4) or (k141_163_113 and k141_163_114 and k141_163_115 and k141_163_116 and k141_163_117) or (k141_163_113 and k141_163_114 and k141_163_115 and k141_163_116 and k141_163_119) | -
L-isoleucine transport out via proton antiport (periplasm) | H+ [periplasm] + L-Isoleucine [cytosol] -> H+ [cytosol] + L-Isoleucine [periplasm] | several | - | k141_43_60 | -
L-isoleucine reversible transport via proton symport (periplasm) | H+ [periplasm] + L-Isoleucine [periplasm] -> H+ [cytosol] + L-Isoleucine [cytosol] | several | - | k141_225_15 | -
Inosine transport in via proton symport (periplasm) | H+ [periplasm] + Inosine [periplasm] -> H+ [cytosol] + Inosine [cytosol] | several | - | k141_129_18 or k141_17_6 or k141_261_3 | -
Inosine transport out via proton antiport (perisplasm) | H+ [periplasm] + Inosine [cytosol] -> H+ [cytosol] + Inosine [periplasm] | several | - | k141_138_15 | -
Lactose transport via proton aniport (periplasm) | H+ [periplasm] + Lactose [cytosol] -> H+ [cytosol] + Lactose [periplasm] | several | - | k141_109_19 or k141_133_20 | -
Lactose transport via proton symport (periplasm) | H+ [periplasm] + Lactose [periplasm] -> H+ [cytosol] + Lactose [cytosol] | several | - | k141_223_2 | -
L-leucine transport via ABC system (periplasm) | ATP [cytosol] + H2O [cytosol] + L-Leucine [periplasm] -> ADP [cytosol] + H+ [cytosol] + L-Leucine [cytosol] + Phosphate [cytosol] | several | - | (k141_163_113 and k141_163_114 and k141_163_115) or (k141_163_113 and k141_163_114 and k141_163_115 and k141_163_116) or (k141_163_113 and k141_163_114 and k141_163_115 and k141_163_119) or (k141_46_1 and k141_46_2 and k141_46_3 and k141_46_4) or (k141_163_113 and k141_163_114 and k141_163_115 and k141_163_116 and k141_163_117) or (k141_163_113 and k141_163_114 and k141_163_115 and k141_163_116 and k141_163_119) | -
L-leucine transport out via proton antiport (periplasm) | H+ [periplasm] + L-Leucine [cytosol] -> H+ [cytosol] + L-Leucine [periplasm] | several | - | k141_104_106 or k141_43_60 | -
L-leucine reversible transport via proton symport (periplasm) | H+ [periplasm] + L-Leucine [periplasm] -> H+ [cytosol] + L-Leucine [cytosol] | several | - | k141_225_15 | -
Melibiose transport in via symport (periplasm) | H+ [periplasm] + Melibiose [periplasm] -> H+ [cytosol] + Melibiose [cytosol] | several | - | k141_138_2 or k141_223_2 or k141_247_83 | -
Melibiose transport in via antiport (periplasm) | H+ [periplasm] + Melibiose [cytosol] -> H+ [cytosol] + Melibiose [periplasm] | several | - | k141_109_19 | -
L-methionine transport via ABC system (periplasm) | ATP [cytosol] + H2O [cytosol] + L-Methionine [periplasm] -> ADP [cytosol] + H+ [cytosol] + L-Methionine [cytosol] + Phosphate [cytosol] | several | - | (k141_102_14 and k141_102_15) or (k141_102_13 and k141_102_14 and k141_102_15) or (k141_46_1 and k141_46_2 and k141_46_3 and k141_46_4) | -
L-methionine tranport out via proton antiport (periplasm) | H+ [periplasm] + L-Methionine [cytosol] -> H+ [cytosol] + L-Methionine [periplasm] | several | - | k141_104_106 or k141_43_60 | -
Manganese transport in via permease (no H+) | Manganese [cytosol] -> Manganese [periplasm] | several | - | k141_104_130 | -
Manganese (Mn+2) transport in via proton symport (periplasm) | H+ [periplasm] + Manganese [periplasm] -> H+ [cytosol] + Manganese [cytosol] | several | - | k141_129_16 or (k141_257_3 and k141_257_4 and k141_257_5) | -
Protoheme transport via ABC system  periplasm to cytosol | ATP [cytosol] + H2O [cytosol] + Protoheme [periplasm] -> ADP [cytosol] + H+ [cytosol] + Protoheme [cytosol] + Phosphate [cytosol] | several | - | k141_124_6 and k141_139_10 and k141_139_11 and k141_139_6 | -
Protoheme transport via ABC system (periplasm) | ATP [cytosol] + H2O [cytosol] + Protoheme [cytosol] -> ADP [cytosol] + H+ [cytosol] + Protoheme [periplasm] + Phosphate [cytosol] | several | 3.6.3.41 | (k141_115_10 and k141_115_8 and k141_115_9) or (k141_115_10 and k141_115_6 and k141_115_7 and k141_115_8 and k141_115_9) | -
L-phenylalanine reversible transport via proton symport (periplasm) | H+ [periplasm] + L-Phenylalanine [periplasm] -> H+ [cytosol] + L-Phenylalanine [cytosol] | several | - | k141_150_2 or k141_157_6 or k141_163_132 or k141_273_2 | -
L-phenylalanine transport out (periplasm) | L-Phenylalanine [cytosol] -> L-Phenylalanine [periplasm] | several | - | k141_150_2 | -
L-serine reversible transport via proton symport (periplasm) | H+ [periplasm] + L-Serine [periplasm] -> H+ [cytosol] + L-Serine [cytosol] | several | - | k141_240_80 or k141_74_21 | -
L-serine export via facilitated transport | L-Serine [cytosol] -> L-Serine [periplasm] | several | - | k141_109_30 | -
L-serine via sodium symport (periplasm) | Sodium [periplasm] + L-Serine [periplasm] -> Sodium [cytosol] + L-Serine [cytosol] | several | - | k141_216_9 | -
Spermidine transport via ABC system (periplasm) | ATP [cytosol] + H2O [cytosol] + Spermidine [periplasm] -> ADP [cytosol] + H+ [cytosol] + Phosphate [cytosol] + Spermidine [cytosol] | several | 3.6.3.31 | (k141_212_21 and k141_238_18) or (k141_2_29 and k141_2_30) or (k141_2_29 and k141_2_30 and k141_2_32) or (k141_238_18 and k141_238_19 and k141_238_20 and k141_238_21) or (k141_2_29 and k141_2_30 and k141_2_31 and k141_2_32) | -
Spermidine transport out via proton antiport (periplasm) | H+ [periplasm] + Spermidine [cytosol] -> H+ [cytosol] + Spermidine [periplasm] | several | - | k141_132_12 and k141_132_13 | -
L-threonine transport via ABC system (periplasm) | ATP [cytosol] + H2O [cytosol] + L-Threonine [periplasm] -> ADP [cytosol] + H+ [cytosol] + Phosphate [cytosol] + L-Threonine [cytosol] | several | - | (k141_163_113 and k141_163_114 and k141_163_115 and k141_163_116 and k141_163_117) or (k141_163_113 and k141_163_114 and k141_163_115 and k141_163_116 and k141_163_119) | -
L-threonine efflux transport via proton antiport (periplasm) | H+ [periplasm] + L-Threonine [cytosol] -> H+ [cytosol] + L-Threonine [periplasm] | several | - | k141_212_69 or k141_79_55 | -
L-threonine reversible transport via proton symport (periplasm) | H+ [periplasm] + L-Threonine [periplasm] -> H+ [cytosol] + L-Threonine [cytosol] | several | - | k141_74_21 | -
L-threonine  via sodium symport (periplasm) | Sodium [periplasm] + L-Threonine [periplasm] -> Sodium [cytosol] + L-Threonine [cytosol] | several | - | k141_216_9 | -
L-tryptophan reversible transport via proton symport (periplasm) | H+ [periplasm] + L-Tryptophan [periplasm] -> H+ [cytosol] + L-Tryptophan [cytosol] | several | - | k141_150_2 or k141_163_132 or k141_22_38 or k141_273_2 or k141_63_60 | -
L-tryptophan transport out (periplasm) | L-Tryptophan [cytosol] -> L-Tryptophan [periplasm] | several | - | k141_150_2 | -
L-tyrosine reversible transport via proton symport (periplasm) | H+ [periplasm] + L-Tyrosine [periplasm] -> H+ [cytosol] + L-Tyrosine [cytosol] | several | - | k141_104_213 or k141_150_2 or k141_157_6 or k141_163_132 or k141_273_2 | -
L-tyrosine transport out (periplasm) | L-Tyrosine [cytosol] -> L-Tyrosine [periplasm] | several | - | k141_150_2 | -
L-valine transport via ABC system (periplasm) | ATP [cytosol] + H2O [cytosol] + L-Valine [periplasm] -> ADP [cytosol] + H+ [cytosol] + Phosphate [cytosol] + L-Valine [cytosol] | several | - | (k141_163_113 and k141_163_114 and k141_163_115 and k141_163_119) or (k141_46_1 and k141_46_2 and k141_46_3 and k141_46_4) or (k141_163_113 and k141_163_114 and k141_163_115 and k141_163_116 and k141_163_117) or (k141_163_113 and k141_163_114 and k141_163_115 and k141_163_116 and k141_163_119) | -
L-valine transport out via proton antiport (periplasm) | H+ [periplasm] + L-Valine [cytosol] -> H+ [cytosol] + L-Valine [periplasm] | several | - | k141_43_60 or (k141_69_26 and k141_69_27) | -
L-valine reversible transport via proton symport (periplasm) | H+ [periplasm] + L-Valine [periplasm] -> H+ [cytosol] + L-Valine [cytosol] | several | - | k141_225_15 or (k141_69_26 and k141_69_27) | -

Subsystem: Transport, Inner Membrane